Path2Models BMID000000141100: Glycine, serine and threonine metabolism
Organism: Dickeya dadantii (strain Ech703)
28 reactions and 54 genes.
The model assigns no subsystems; reactions are grouped by the KEGG pathway of their KEGG reaction, so a group may be only a fragment of its pathway. Arrows are two-way because the pipeline did not curate directions.

- ATP + L-aspartate(1-) ⇌ 4-phosphonato-L-aspartic acid(2-) + ADP in the intracellular. ATP:L-aspartate 4-phosphotransferase (EC 2.7.2.4), encoded by Dd703_0462 or Dd703_0572 or Dd703_3790 or MetaCyc_GHJU_472_MONOMER or MetaCyc_GHJU_585_MONOMER or MetaCyc_GHJU_3884_MONOMER.
- H(+) + 4-phosphonato-L-aspartic acid(2-) + NADPH ⇌ L-aspartate 4-semialdehyde + NADP(+) + phosphate in the intracellular. L-Aspartate-4-semialdehyde:NADP+ oxidoreductase (phosphorylating) (EC 1.2.1.11), encoded by Dd703_0269 or MetaCyc_GHJU_273_MONOMER or MetaCyc_GHJU_2622_MONOMER.
- H(+) + NADH(2-) + L-aspartate 4-semialdehyde ⇌ L-homoserine zwitterion + NAD(+) in the intracellular. L-Homoserine:NAD+ oxidoreductase (EC 1.1.1.3), encoded by Dd703_0572 or Dd703_3790.
- H(+) + O-phosphonato-L-homoserine(2-) + ADP ⇌ ATP + L-homoserine zwitterion in the intracellular. ATP:L-homoserine O-phosphotransferase (EC 2.7.1.39), encoded by Dd703_0573 or Dd703_1255 or MetaCyc_GHJU_586_MONOMER.
- H(+) + L-aspartate 4-semialdehyde + NADPH ⇌ L-homoserine zwitterion + NADP(+) in the intracellular. L-homoserine:NADP+ oxidoreductase (EC 1.1.1.3), encoded by Dd703_0572 or Dd703_3790 or MetaCyc_GHJU_3884_MONOMER.
- H(+) + NADH(2-) + 3-phospho-hydroxypyruvate ⇌ 3-phospho-D-glycerate + NAD(+) in the intracellular. 3-Phospho-D-glycerate:NAD+ 2-oxidoreductase (EC 1.1.1.95), encoded by Dd703_0561 or Dd703_3000 or MetaCyc_GHJU_574_MONOMER.
- 3-phospho-D-glycerate ⇌ 2-phospho-D-glycerate in the intracellular. 2-Phospho-D-glycerate 2,3-phosphomutase (EC 5.4.2.1, 5.4.2.4), encoded by Dd703_0567 or Dd703_1164 or MetaCyc_GHJU_580_MONOMER.
- H(+) + 2-phospho-D-glycerate + ADP ⇌ D-glycerate + ATP in the intracellular. ATP:(R)-glycerate 2-phosphotransferase (EC 2.7.1.165, 2.7.1.31), encoded by MetaCyc_GHJU_859_MONOMER.
- H(+) + 3-phospho-D-glycerate + ADP ⇌ D-glycerate + ATP in the intracellular. ATP:(R)-glycerate 3-phosphotransferase (EC 2.7.1.31), encoded by Dd703_0846 or MetaCyc_GHJU_859_MONOMER.
- 2 H(+) + NADH(2-) + L-2-amino-3-oxobutanoate ⇌ L-threonine zwitterion + NAD(+) in the intracellular. L-threonine:NAD+ oxidoreductase (EC 1.1.1.103), encoded by Dd703_0175 or MetaCyc_GHJU_175_MONOMER.
- H(+) + NADH(2-) + lipoylprotein ⇌ dihydrolipoylprotein + NAD(+) in the intracellular. dihydrolipoylprotein:NAD+ oxidoreductase (EC 1.8.1.4), encoded by Dd703_0676.
- NH4(+) + dihydrolipoylprotein + (6R)-5,10-methylenetetrahydrofolate ⇌ (6S)-5,6,7,8-tetrahydrofolate + S(8)-aminomethyldihydrolipoylprotein in the intracellular. S-aminomethyldihydrolipoylprotein:(6S)-tetrahydrofolate aminomethyltransferase (ammonia-forming) (EC 2.1.2.10), encoded by Dd703_3311 or Dd703_2762.
- CO(2) + S(8)-aminomethyldihydrolipoylprotein ⇌ glycine + lipoylprotein in the intracellular. glycine:lipoylprotein oxidoreductase (decarboxylating and acceptor-aminomethylating) (EC 1.4.4.2), encoded by Dd703_3309.
- (6R)-5,10-methylenetetrahydrofolate + H2O + glycine ⇌ L-serine + (6S)-5,6,7,8-tetrahydrofolate in the intracellular. 5,10-Methylenetetrahydrofolate:glycine hydroxymethyltransferase (EC 2.1.2.1), encoded by Dd703_2762 or Dd703_3311 or MetaCyc_GHJU_2809_MONOMER.
- H2O + O-phospho-L-serine ⇌ L-serine + phosphate in the intracellular. O-phospho-L-serine phosphohydrolase (EC 3.1.3.2, 3.1.3.26, 3.1.3.3, 3.1.3.8), encoded by Dd703_1255 or Dd703_3469 or MetaCyc_GHJU_3541_MONOMER.
- NH4(+) + pyruvate ⇌ L-serine in the intracellular. L-serine ammonia-lyase (EC 4.2.1.13, 4.3.1.15, 4.3.1.17, 4.3.1.19), encoded by Dd703_2019 or Dd703_2667 or Dd703_3772 or MetaCyc_GHJU_2060_MONOMER or MetaCyc_GHJU_2713_MONOMER.
- H(+) + CMP + 3-sn-phosphatidyl-L-serine ⇌ a CDP-diacylglycerol + L-serine in the intracellular. CDP-diacylglycerol:L-serine 3-phosphatidyltransferase (EC 2.7.8.8), encoded by Dd703_0884 or MetaCyc_GHJU_902_MONOMER.
- H2O + D-glyceraldehyde 3-phosphate + L-tryptophan zwitterion ⇌ L-serine + (1S,2R)-1-C-(indol-3-yl)glycerol 3-phosphate(2-) in the intracellular. L-serine hydro-lyase [adding 1-C-(indol-3-yl)glycerol 3-phosphate; L-tryptophan and glyceraldehyde-3-phosphate-forming] (EC 4.2.1.20), encoded by Dd703_1936 or Dd703_1937 or MetaCyc_GHJU_1976_MONOMER.
- L-serine + glyoxylate ⇌ glycine + 3-hydroxypyruvate in the intracellular. L-Serine:glyoxylate aminotransferase (EC 2.6.1.45), encoded by Dd703_2762.
- H(+) + CoA + L-2-amino-3-oxobutanoate ⇌ acetyl-CoA(4-) + glycine in the intracellular. Acetyl-CoA:glycine C-acetyltransferase (EC 2.3.1.29, 2.3.1.37), encoded by Dd703_0174 or MetaCyc_GHJU_174_MONOMER.
- H2O + L-cystathionine dizwitterion ⇌ homocysteine zwitterion + L-serine in the intracellular. L-serine hydro-lyase (adding homocysteine; L-cystathionine-forming) (EC 4.2.1.22), encoded by MetaCyc_GHJU_3252_MONOMER or MetaCyc_GHJU_3261_MONOMER.
- homocysteine zwitterion + betaine ⇌ N,N-dimethylglycine zwitterion + L-methionine zwitterion in the intracellular. Trimethylaminoacetate:L-homosysteine S-methyltransferase (EC 2.1.1.5), encoded by Dd703_0185 or Dd703_0454 or Dd703_1778 or Dd703_2912.
- NH4(+) + 2-oxobutanoate ⇌ L-threonine zwitterion in the intracellular. L-threonine ammonia-lyase (2-oxobutanoate-forming) (EC 4.3.1.19), encoded by Dd703_3772 or MetaCyc_GHJU_3859_MONOMER.
- O-phosphonato-L-homoserine(2-) + H2O ⇌ L-threonine zwitterion + phosphate in the intracellular. O-phospho-L-homoserine phosphate-lyase (adding water;L-threonine-forming) (EC 4.2.3.1, 4.2.99.2), encoded by Dd703_0574 or MetaCyc_GHJU_587_MONOMER.
- 2-oxoglutarate + O-phospho-L-serine ⇌ 3-phospho-hydroxypyruvate + L-glutamate in the intracellular. 3-Phosphoserine:2-oxoglutarate aminotransferase (EC 2.6.1.52), encoded by Dd703_2240 or MetaCyc_GHJU_2282_MONOMER.
- H2O + L-cystathionine dizwitterion ⇌ NH4(+) + 2-oxobutanoate + L-cysteine zwitterion in the intracellular. L-cystathionine cysteine-lyase (deaminating; 2-oxobutanoate-forming) (EC 4.4.1.1), encoded by MetaCyc_GHJU_3252_MONOMER.
- NH4(+) + pyruvate ⇌ D-serine zwitterion in the intracellular. D-serine ammonia-lyase (EC 4.3.1.18), encoded by Dd703_3934 or MetaCyc_GHJU_4028_MONOMER.
- NH4(+) + hydrogen peroxide + methylglyoxal ⇌ ammonioacetone + H2O + dioxygen in the intracellular. aminoacetone:oxygen oxidoreductase(deaminating) (EC 1.4.3.21, 1.4.3.4), no gene assigned.